Murein Recycling in Escherichia coli (genome 562.58144)
Subsystem of BiGGr 562_58144, a genome-scale metabolic model of Escherichia coli (genome 562.58144). It holds 38 reactions and 40 genes.
The model file names no subsystems; reactions are grouped by the subsystem or pathway that their identifiers have in BiGG, VMH, KEGG or MetaCyc, so a group may be only a fragment of its pathway.

- D-alanyl-D-alanine zwitterion + water -> 2 D-alanine in the cytosol. D-alanine-D-alanine dipeptidase (EC 3.4.13.22), encoded by MBHGLPMA_02173.
- Two disacharide linked murein units, pentapeptide crosslinked tetrapeptide (A2pm->D-ala) (middle of chain) + water -> Two linked disacharide pentapeptide and tetrapeptide murein units (uncrosslinked, middle of chain) in the periplasm. Murein D,D-endopeptidase (murein5px4p) (periplasm), encoded by MBHGLPMA_00548 or MBHGLPMA_03085 or MBHGLPMA_02898 or MBHGLPMA_02939 or MBHGLPMA_01016 or MBHGLPMA_02373 or MBHGLPMA_02571.
- Three disacharide linked murein units (tetrapeptide crosslinked tetrapeptide (A2pm->D-ala) & tetrapeptide corsslinked tetrapeptide (A2pm->D-ala)) (middle of chain) + water -> Three disacharide linked murein units (tetrapeptide crosslinked tetrapeptide (A2pm->D-ala), one uncrosslinked tetrapaptide) (middle of chain) in the periplasm. Murein D,D-endopeptidase (murein4px4px4p) (periplasm), encoded by MBHGLPMA_00548 or MBHGLPMA_03085 or MBHGLPMA_02898 or MBHGLPMA_01016 or MBHGLPMA_02939 or MBHGLPMA_02373 or MBHGLPMA_02571.
- Three disacharide linked murein units (tetrapeptide crosslinked tetrapeptide (A2pm->D-ala), one uncrosslinked tetrapaptide) (middle of chain) -> N-Acetyl-D-glucosamine(anhydrous)N-Acetylmuramyl-tetrapeptide + Two disacharide linked murein units, tetrapeptide corsslinked tetrapeptide (A2pm->D-ala) (middle of chain) in the periplasm. Murein lytic transglycosylase (murein4px4p4p) (periplasm), encoded by MBHGLPMA_03843 or MBHGLPMA_03540 or MBHGLPMA_03427 or MBHGLPMA_01844 or MBHGLPMA_00777 or MBHGLPMA_03316 or MBHGLPMA_03625 or MBHGLPMA_01770.
- N-Acetyl-D-glucosamine(anhydrous)N-Acetylmuramyl-tetrapeptide [periplasm] + hydron [periplasm] -> N-Acetyl-D-glucosamine(anhydrous)N-Acetylmuramyl-tetrapeptide [cytosol] + hydron [cytosol]. GlcNAc-anhMurNAc tetrapeptide transport in via proton symport (periplasm), encoded by MBHGLPMA_01076.
- N-Acetyl-D-glucosamine(anhydrous)N-Acetylmuramyl-tetrapeptide + water -> L-alanine-D-glutamate-meso-2,6-diaminoheptanedioate-D-alanine + N-Acetyl-D-glucosamine(anhydrous)N-Acetylmuramic acid in the cytosol. N-Acetyl-D-glucosamine(anhydrous)N-Acetylmuramyl-tetrapeptide amidase, encoded by MBHGLPMA_03726.
- L-alanine-D-glutamate-meso-2,6-diaminoheptanedioate-D-alanine + water -> L-alanine-D-glutamate-meso-2,6-diaminoheptanedioate + D-alanine in the cytosol. Tetrapeptide L,D-carboxypeptidase, encoded by MBHGLPMA_01843.
- L-alanine-D-glutamate-meso-2,6-diaminoheptanedioate + water -> meso-2,6-diaminopimelic acid dizwitterion + L-alanyl-D-glutamate(1-) in the cytosol. L-alanyl-gamma-D-glutamyl-meso-diaminopimelate hydrolase, encoded by MBHGLPMA_02039.
- L-alanyl-D-glutamate(1-) <-> L-alanyl-L-glutamate(1-) in the cytosol. L-alanyl-gamma-glutamate epimerase (EC 5.1.1.20), encoded by MBHGLPMA_02038.
- L-alanyl-L-glutamate(1-) + water -> L-alanine + L-glutamate(1-) in the cytosol. L-alanyl-gamma-L-glutamate peptidase (EC 3.4.13.18), encoded by MBHGLPMA_03598.
- L-alanine-D-glutamate-meso-2,6-diaminoheptanedioate + ATP(4-) + UDP-N-acetyl-alpha-D-muramate(3-) -> ADP(3-) + hydron + hydrogenphosphate + UDP-N-acetyl-alpha-D-muramoyl-L-alanyl-D-gamma-glutamyl-meso-2,6-diaminoheptanedioate(4-) in the cytosol. UDP-N-acetylmuramate:L-alanyl-gamma-D-glutamyl-meso-diaminopimelate ligase, encoded by MBHGLPMA_04003.
- L-alanine-D-glutamate-meso-2,6-diaminoheptanedioate-D-alanine + ATP(4-) + UDP-N-acetyl-alpha-D-muramate(3-) -> UDP-N-acetylmuramoyl-L-alanyl-D-gamma-glutamyl-meso-2,6-diaminopimelate-D-alanine + ADP(3-) + hydron + hydrogenphosphate in the cytosol. UDP-N-acetylmuramate:L-alanyl-gamma-D-glutamyl-meso-diaminopimelate-D-alanine ligase, encoded by MBHGLPMA_04003.
- UDP-N-acetylmuramoyl-L-alanyl-D-gamma-glutamyl-meso-2,6-diaminopimelate-D-alanine + water -> D-alanine + UDP-N-acetyl-alpha-D-muramoyl-L-alanyl-D-gamma-glutamyl-meso-2,6-diaminoheptanedioate(4-) in the cytosol. UDP-N-acetylmuramoyl-L-alanyl-D-gamma-glutamyl-meso-2,6-diaminopimelate-D-alanine L,D-carboxypeptidase, encoded by MBHGLPMA_01843.
- N-Acetyl-D-glucosamine(anhydrous)N-Acetylmuramic acid + water -> N-acetyl-D-glucosamine + 1,6-anhydro-N-acetyl-beta-muramate in the cytosol. N-Acetyl-D-glucosamine(anhydrous)N-Acetylmuramyl beta -1,4-N-acetylglucosaminidase, encoded by MBHGLPMA_01780.
- N-acetyl-D-glucosamine + ATP(4-) -> N-acetyl-D-glucosamine 6-phosphate(2-) + ADP(3-) + hydron in the cytosol. N-acetylglucosamine kinase (EC 2.7.1.59), encoded by MBHGLPMA_01792.
- 1,6-anhydro-N-acetyl-beta-muramate + ATP(4-) + water -> N-acetyl-beta-muramate 6-phosphate + ADP(3-) + hydron in the cytosol. 1,6-anhydrous-N-Acetylmuramate kinase, encoded by MBHGLPMA_02358.
- N-Acetyl-D-glucosamine(anhydrous)N-Acetylmuramyl-tetrapeptide + water -> N-Acetyl-D-glucosamine(anhydrous)N-Acetylmuramyl-tripeptide + D-alanine in the cytosol. N-Acetyl-D-glucosamine(anhydrous)N-Acetylmuramyl-tetrapeptide L,D-carboxypeptidase, encoded by MBHGLPMA_01843.
- N-Acetyl-D-glucosamine(anhydrous)N-Acetylmuramyl-tripeptide + water -> L-alanine-D-glutamate-meso-2,6-diaminoheptanedioate + N-Acetyl-D-glucosamine(anhydrous)N-Acetylmuramic acid in the cytosol. N-Acetyl-D-glucosamine(anhydrous)N-Acetylmuramyl-tripeptide amidase, encoded by MBHGLPMA_03726.
- N-Acetyl-D-glucosamine(anhydrous)N-Acetylmuramyl-tripeptide + water -> 1,6-anhydrous-N-Acetylmuramyl-tripeptide + N-acetyl-D-glucosamine in the cytosol. N-Acetyl-D-glucosamine(anhydrous)N-Acetylmuramyl-tripeptide beta -1,4-N-acetylglucosaminidase, encoded by MBHGLPMA_01780.
- 1,6-anhydrous-N-Acetylmuramyl-tripeptide + water -> L-alanine-D-glutamate-meso-2,6-diaminoheptanedioate + 1,6-anhydro-N-acetyl-beta-muramate in the cytosol. Anhydrous-N-Acetylmuramyl-tripeptide amidase, encoded by MBHGLPMA_03726.
- N-Acetyl-D-glucosamine(anhydrous)N-Acetylmuramyl-tetrapeptide + water -> 1,6-anhydrous-N-Acetylmuramyl-tetrapeptide + N-acetyl-D-glucosamine in the cytosol. N-Acetyl-D-glucosamine(anhydrous)N-Acetylmuramyl-tetrapeptide beta -1,4-N-acetylglucosaminidase, encoded by MBHGLPMA_01780.
- 1,6-anhydrous-N-Acetylmuramyl-tetrapeptide + water -> 1,6-anhydrous-N-Acetylmuramyl-tripeptide + D-alanine in the cytosol. Anhydrous-N-Acetylmuramyl-tetrapeptide L,D-carboxypeptidase, encoded by MBHGLPMA_01843.
- 1,6-anhydrous-N-Acetylmuramyl-tetrapeptide + water -> L-alanine-D-glutamate-meso-2,6-diaminoheptanedioate-D-alanine + 1,6-anhydro-N-acetyl-beta-muramate in the cytosol. Anhydrous-N-Acetylmuramyl-tetrapeptide amidase, encoded by MBHGLPMA_03726.
- N-Acetyl-D-glucosamine(anhydrous)N-Acetylmuramyl-tetrapeptide + water -> L-alanine-D-glutamate-meso-2,6-diaminoheptanedioate-D-alanine + N-Acetyl-D-glucosamine(anhydrous)N-Acetylmuramic acid in the periplasm. N-Acetyl-D-glucosamine(anhydrous)N-Acetylmuramyl-tetrapeptide amidase (periplasm), encoded by MBHGLPMA_00925 or MBHGLPMA_04070 or MBHGLPMA_03177 or MBHGLPMA_01528.
- L-alanine-D-glutamate-meso-2,6-diaminoheptanedioate-D-alanine [periplasm] + ATP(4-) [cytosol] + water [cytosol] -> L-alanine-D-glutamate-meso-2,6-diaminoheptanedioate-D-alanine [cytosol] + ADP(3-) [cytosol] + hydron [cytosol] + hydrogenphosphate [cytosol]. Tetrapeptide (LalaDgluMdapDala) transport via ABC system (periplasm), encoded by (MBHGLPMA_01899 and MBHGLPMA_01903 and MBHGLPMA_01900 and MBHGLPMA_01901 and MBHGLPMA_01902) or (MBHGLPMA_02941 and MBHGLPMA_02944 and MBHGLPMA_02942 and MBHGLPMA_02943).
- L-alanine-D-glutamate-meso-2,6-diaminoheptanedioate-D-alanine + water -> L-alanine-D-glutamate-meso-2,6-diaminoheptanedioate + D-alanine in the periplasm. Tetrapeptide L,D-carboxypeptidase (periplasm), encoded by MBHGLPMA_02939.
- L-alanine-D-glutamate-meso-2,6-diaminoheptanedioate [periplasm] + ATP(4-) [cytosol] + water [cytosol] -> L-alanine-D-glutamate-meso-2,6-diaminoheptanedioate [cytosol] + ADP(3-) [cytosol] + hydron [cytosol] + hydrogenphosphate [cytosol]. Tripeptide (LalaDgluMdap) transport via ABC system (periplasm), encoded by (MBHGLPMA_01901 and MBHGLPMA_01903 and MBHGLPMA_01900 and MBHGLPMA_02044 and MBHGLPMA_01902) or (MBHGLPMA_02941 and MBHGLPMA_02944 and MBHGLPMA_02942 and MBHGLPMA_02943) or (MBHGLPMA_01901 and MBHGLPMA_01903 and MBHGLPMA_01902 and MBHGLPMA_01900 and MBHGLPMA_01899).
- N-Acetyl-D-glucosamine(anhydrous)N-Acetylmuramic acid [periplasm] + hydron [periplasm] -> N-Acetyl-D-glucosamine(anhydrous)N-Acetylmuramic acid [cytosol] + hydron [cytosol]. GlcNAc-anhMurNAc transport in via proton symport (periplasm), encoded by MBHGLPMA_01076.
- N-Acetyl-D-glucosamine(anhydrous)N-Acetylmuramyl-tetrapeptide + water -> N-Acetyl-D-glucosamine(anhydrous)N-Acetylmuramyl-tripeptide + D-alanine in the periplasm. N-Acetyl-D-glucosamine(anhydrous)N-Acetylmuramyl-tetrapeptide L,D-carboxypeptidase (periplasmic), encoded by MBHGLPMA_02939.
- N-Acetyl-D-glucosamine(anhydrous)N-Acetylmuramyl-tripeptide [periplasm] + hydron [periplasm] -> N-Acetyl-D-glucosamine(anhydrous)N-Acetylmuramyl-tripeptide [cytosol] + hydron [cytosol]. GlcNAc-anhMurNAc tripeptide transport in via proton symport (periplasm), encoded by MBHGLPMA_01076.
- N-Acetyl-D-glucosamine(anhydrous)N-Acetylmuramyl-tripeptide + water -> L-alanine-D-glutamate-meso-2,6-diaminoheptanedioate + N-Acetyl-D-glucosamine(anhydrous)N-Acetylmuramic acid in the periplasm. N-Acetyl-D-glucosamine(anhydrous)N-Acetylmuramyl-tripeptide amidase (periplasm), encoded by MBHGLPMA_04070 or MBHGLPMA_03177 or MBHGLPMA_00925 or MBHGLPMA_01528.
- Two disacharide linked murein units, tetrapeptide corsslinked tetrapeptide (A2pm->D-ala) (middle of chain) + water -> Two linked disacharide tetrapeptide murein units (uncrosslinked, middle of chain) in the periplasm. Murein D,D-endopeptidase (murein4px4p) (periplasm), encoded by MBHGLPMA_00548 or MBHGLPMA_03085 or MBHGLPMA_02898 or MBHGLPMA_02373 or MBHGLPMA_02571 or MBHGLPMA_02939 or MBHGLPMA_01016.
- Two linked disacharide tetrapeptide murein units (uncrosslinked, middle of chain) -> 2 N-Acetyl-D-glucosamine(anhydrous)N-Acetylmuramyl-tetrapeptide in the periplasm. Murein lytic transglycosylase (murein4p4p) (periplasm), encoded by MBHGLPMA_00777 or MBHGLPMA_03843 or MBHGLPMA_03540 or MBHGLPMA_03427 or MBHGLPMA_01844 or MBHGLPMA_03316 or MBHGLPMA_03625 or MBHGLPMA_01770.
- Two disacharide linked murein units, tripeptide crosslinked tetrapeptide (A2pm->D-ala) (middle of chain) + water -> Two linked disacharide tetrapeptide and tripeptide murein units (uncrosslinked, middle of chain) in the periplasm. Murein D,D-endopeptidase (murein3px4p) (periplasm), encoded by MBHGLPMA_00548 or MBHGLPMA_03085 or MBHGLPMA_02898 or MBHGLPMA_02373 or MBHGLPMA_02571 or MBHGLPMA_02939 or MBHGLPMA_01016.
- Two linked disacharide tetrapeptide and tripeptide murein units (uncrosslinked, middle of chain) -> N-Acetyl-D-glucosamine(anhydrous)N-Acetylmuramyl-tripeptide + N-Acetyl-D-glucosamine(anhydrous)N-Acetylmuramyl-tetrapeptide in the periplasm. Murein lytic transglycosylase (murein4p3p) (periplasm), encoded by MBHGLPMA_00777 or MBHGLPMA_03843 or MBHGLPMA_03540 or MBHGLPMA_03427 or MBHGLPMA_01844 or MBHGLPMA_03316 or MBHGLPMA_03625 or MBHGLPMA_01770.
- Two disacharide linked murein units, tripeptide crosslinked tripeptide (A2pm->A2pm) (middle of chain) + water -> Two linked disacharide tripeptide murein units (uncrosslinked, middle of chain) in the periplasm. Murein L,D-endopeptidase (murein3px3p) (periplasm), encoded by MBHGLPMA_03085.
- Two linked disacharide tripeptide murein units (uncrosslinked, middle of chain) -> 2 N-Acetyl-D-glucosamine(anhydrous)N-Acetylmuramyl-tripeptide in the periplasm. Murein lytic transglycosylase (murein3p3p) (periplasm), encoded by MBHGLPMA_03843 or MBHGLPMA_03540 or MBHGLPMA_03427 or MBHGLPMA_01844 or MBHGLPMA_00777 or MBHGLPMA_03316 or MBHGLPMA_03625 or MBHGLPMA_01770.
- Two disacharide linked murein units, pentapeptide corsslinked tripeptide (A2pm->A2pm) (middle of chain) + water -> Two linked disacharide pentapeptide and tripeptide murein units (uncrosslinked, middle of chain) in the periplasm. Murein L,D-endopeptidase (murein5px3p) (periplasm), encoded by MBHGLPMA_03085.

Genes: MBHGLPMA_01792, MBHGLPMA_02039, MBHGLPMA_02038, MBHGLPMA_03726, MBHGLPMA_01843, MBHGLPMA_01901, MBHGLPMA_01903, MBHGLPMA_01900, MBHGLPMA_02044, MBHGLPMA_01902, MBHGLPMA_02941, MBHGLPMA_02944, MBHGLPMA_02942, MBHGLPMA_02943, MBHGLPMA_01899, MBHGLPMA_01076, MBHGLPMA_03598, MBHGLPMA_00925, MBHGLPMA_04070, MBHGLPMA_03177, MBHGLPMA_01528, MBHGLPMA_02939, MBHGLPMA_02358, MBHGLPMA_01780, MBHGLPMA_02173, MBHGLPMA_03843, MBHGLPMA_03540, MBHGLPMA_03427, MBHGLPMA_01844, MBHGLPMA_00777, MBHGLPMA_03316, MBHGLPMA_03625, MBHGLPMA_01770, MBHGLPMA_00548, MBHGLPMA_03085, MBHGLPMA_02898, MBHGLPMA_01016, MBHGLPMA_02373, MBHGLPMA_02571, MBHGLPMA_04003